One subsystem of bin_15_operams (gzampieri/coco_paper), a genome-scale metabolic model of an organism or community that the file does not name: 3 reactions.
The model file names no subsystems; reactions are grouped by the subsystem or pathway that their identifiers have in BiGG, VMH, KEGG or MetaCyc, so a group may be only a fragment of its pathway.

reaction | equation | compartment | EC | gene rule | PMID
Benzoylsuccinyl-CoA thiolase | CoA + 4 H+ + O-Succinylbenzoyl-CoA ⇌ Succinyl-CoA + Benzoyl-CoA | cytosol | - | - | -
Succinyl:benzoate CoA transferase | 4 H+ + Succinyl-CoA + Benzoate ⇌ Succinate + Benzoyl-CoA | cytosol | - | - | -
P-cresol methylhydroxylase / 4-hydroxybenzyl alcohol dehydrogenase(membrane bound, enzyme) | Menaquinone 8 [cytosol] + 4-Hydroxy-benzyl alcohol [periplasm] → Menaquinol 8 [cytosol] + 4-Hydroxybenzaldehyde [periplasm] | several | - | - | -

Subsystem: Aromatic Compound degradation